One subsystem of Prevotella_sp._TF2-5_[PrespTF25_FD]-draft (thh32/MiMiC2), a genome-scale metabolic model of Prevotella sp.: 6 reactions and 3 genes.

- ATP + Formate + Tetrahydrofolate → ADP + Phosphate + 10-Formyltetrahydrofolate in the cytosol. Formate:tetrahydrofolate ligase (ADP-forming) (EC 6.3.4.3), encoded by scaffold00001_50896_49304.
- H2O + 5-10-Methenyltetrahydrofolate ⇌ H+ + 10-Formyltetrahydrofolate in the cytosol. 5,10-Methenyltetrahydrofolate 5-hydrolase(decyclizing) (EC 3.5.4.9), encoded by scaffold00010_135213_136061.
- NADP + 5-10-Methylenetetrahydrofolate ⇌ NADPH + 5-10-Methenyltetrahydrofolate in the cytosol. 5,10-methylenetetrahydrofolate:NADP+ oxidoreductase (EC 1.5.1.5), encoded by scaffold00010_135213_136061.
- H+ + NADPH + 5-10-Methylenetetrahydrofolate → NADP + 5-Methyltetrahydrofolate in the cytosol. 5-methyltetrahydrofolate:NADP+ oxidoreductase (EC 1.5.1.20, 1.1.1.171), encoded by scaffold00003_291918_290965.
- H+ + NADH + 5-10-Methylenetetrahydrofolate → NAD + 5-Methyltetrahydrofolate in the cytosol. 5-methyltetrahydrofolate:NAD+ oxidoreductase (EC 1.5.1.20, 1.1.1.171), encoded by scaffold00003_291918_290965.
- 2 H+ + 5-10-Methylenetetrahydrofolate + 2 Reducedferredoxin → 5-Methyltetrahydrofolate + 2 Oxidizedferredoxin in the cytosol. 5-methyltetrahydrofolate:ferredoxin oxidoreductase (EC 1.5.7.1), encoded by scaffold00003_291918_290965.

Subsystem: reductive acetyl coenzyme A pathway I (homoacetogenic bacteria)